Gut microbiome atlas model msp_0037: Porphyrin and chlorophyll metabolism
Organism: Bacteroides salyersiae (metagenomic species pangenome msp_0037)
32 reactions.
The model file names no subsystems; reactions are grouped by the subsystem or pathway that their identifiers have in BiGG, VMH, KEGG or MetaCyc, so a group may be only a fragment of its pathway.

reaction | equation | compartment | EC | gene rule | PMID
5-Aminolevulinate hydro-lyase(adding 5-aminolevulinate and | 2 5-Aminolevulinate -> 2 H2O + H+ + Porphobilinogen | cytosol | 4.2.1.24 | - | -
Porphobilinogen ammonia-lyase (polymerizing) | H2O + 4 Porphobilinogen -> 4 NH3 + Hydroxymethylbilane | cytosol | 2.5.1.61, 4.3.1.8 | - | -
Hydroxymethylbilane hydro-lyase(cyclizing) | Hydroxymethylbilane <-> H2O + UroporphyrinogenIII | cytosol | 4.2.1.75 | - | -
S-Adenosyl-L-methionine:uroporphyrin-III C-methyltransferase | 2 S-Adenosyl-L-methionine + UroporphyrinogenIII <-> 2 S-Adenosyl-homocysteine + 2 H+ + Precorrin 2 | cytosol | 2.1.1.107 | - | -
S-Adenosyl-L-methionine:precorrin-4 C20-methyltransferase | S-Adenosyl-L-methionine + H+ + Precorrin 2 <-> S-Adenosyl-homocysteine + Precorrin 3A | cytosol | 2.1.1.130 | - | -
S-Adenosyl-L-methionine:precorrin-3B C17-methyltransferase | S-Adenosyl-L-methionine + Precorrin 3B <-> S-Adenosyl-homocysteine + 2 H+ + Precorrin 4 | cytosol | 2.1.1.131 | - | -
precorrin-3B C17-methyltransferase | S-Adenosyl-L-methionine + Cobalt-precorrin 3 <-> S-Adenosyl-homocysteine + H+ + Cobalt-precorrin 4 | cytosol | 2.1.1.131 | - | -
S-adenosyl-L-methionine:cobalt-factor-II C20-methyltransferase | S-Adenosyl-L-methionine + Cobalt-precorrin 2 <-> S-Adenosyl-homocysteine + Cobalt-factor III | cytosol | 2.1.1.151 | - | -
Uroporphyrinogen-III carboxy-lyase | 4 H+ + UroporphyrinogenIII <-> 4 CO2 + CoproporphyrinogenIII | cytosol | 4.1.1.37 | - | -
Coproporphyrinogen:oxygen oxidoreductase(decarboxylating) | O2 + 2 H+ + CoproporphyrinogenIII -> 2 H2O + 2 CO2 + ProtoporphyrinogenIX | cytosol | 1.3.3.3 | - | -
coproporphyrinogen-III:S-adenosyl-L-methionine | 2 S-Adenosyl-L-methionine + CoproporphyrinogenIII <-> 2 CO2 + 2 L-Methionine + ProtoporphyrinogenIX + 2 5'-Deoxyadenosine | cytosol | 1.3.99.22 | - | -
(S)-4-Amino-5-oxopentanoate 4,5-aminomutase | 5-Aminolevulinate <-> L-Glutamate1-semialdehyde | cytosol | 5.4.3.8 | - | -
L-glutamate-semialdehyde: NADP+ | NADPH + H+ + L-Glutamyl-tRNA-Glu <-> NADP + L-Glutamate1-semialdehyde + tRNA-Glu | cytosol | 1.2.1.70 | - | -
L-Glutamate:tRNA(Glu) ligase (AMP-forming) | ATP + L-Glutamate + H+ + tRNA-Glu -> PPi + AMP + L-Glutamyl-tRNA-Glu | cytosol | 6.1.1.17, 6.1.1.24 | - | -
S-Adenosyl-L-methionine:uroporphyrin-III C-methyltransferase | 2 H+ + Siroheme -> Sirohydrochlorin + Fe2+ | cytosol | 4.99.1.4 | - | -
S-Adenosyl-L-methionine:uroporphyrin-III C-methyltransferase | NADH + H+ + Sirohydrochlorin -> NAD + Precorrin 2 | cytosol | 1.3.1.76, 2.1.1.107 | - | -
Fe(II):oxygen oxidoreductase | O2 + 4 H+ + 4 Fe2+ -> 2 H2O + 4 fe3 | cytosol | 1.16.3.1 | - | -
Protoporphyrin ferro-lyase | Protoporphyrin + Fe2+ -> Heme + 2 H+ | cytosol | 4.99.1.1 | - | -
Nicotinate-nucleotide:dimethylbenzimidazole | Nicotinate ribonucleotide + Dimethylbenzimidazole <-> H+ + Niacin + alpha-Ribazole 5'-phosphate | cytosol | 2.4.2.21 | - | -
alpha-ribazole 5-phosphate phosphatase | H2O + alpha-Ribazole 5'-phosphate -> Phosphate + H+ + alpha-Ribazole | cytosol | 3.1.3.73 | - | -
Adenosylcobalamin 5'-phosphate synthase | alpha-Ribazole + Adenosylcobinamide-GDP <-> GMP + Calomide | cytosol | 2.7.8.26 | - | -
cob(I)alamin adenosyltransferase | ATP + Cbl <-> Calomide + Triphosphate | cytosol | 2.5.1.17 | - | -
ATP:cob(I)yrinic acid-a,c-diamide Cobeta-adenosyltransferase | Triphosphate + Adenosyl cobyrinate diamide -> ATP + Cob(I)yrinate diamide | cytosol | 2.5.1.17 | - | -
ATP:cobinamide Cobeta-adenosyltransferase | Triphosphate + Adenosyl cobinamide -> ATP + Cobinamide | cytosol | 2.5.1.17 | - | -
Uroporphyrinogen I carboxy-lyase | 4 H+ + UroporphyrinogenI <-> 4 CO2 + CoproporphyrinogenI | cytosol | 4.1.1.37 | - | -
Adenosyl cobinamide kinase | ADP + H+ + Adenosyl cobinamide phosphate -> ATP + Adenosyl cobinamide | cytosol | 2.7.1.156 | - | -
Adenosyl cobinamide phosphate guanyltransferase | GTP + H+ + Adenosyl cobinamide phosphate <-> PPi + Adenosylcobinamide-GDP | cytosol | 2.7.7.62 | - | -
adenosylcobyric acid synthase (glutamine-hydrolysing) | 4 H2O + 4 ATP + 4 L-Glutamine + Adenosyl cobyrinate diamide <-> 4 ADP + 4 Phosphate + 4 L-Glutamate + 4 H+ + Adenosylcobyric acid | cytosol | 6.3.5.10 | - | -
sirohydrochlorin cobalt-lyase | Cobalt-precorrin 2 -> 2 H+ + Co2+ + Sirohydrochlorin | cytosol | 4.99.1.3 | - | -
L-threonine-O-3-phosphate carboxy-lyase | H+ + L-Threonine phosphate -> CO2 + (R)-1-Aminopropan-2-yl phosphate | cytosol | 4.1.1.81 | - | -
rxn04413 | GDP + H+ + Adenosyl cobinamide phosphate -> GTP + Adenosyl cobinamide | cytosol | 2.7.1.156 | - | -
rxn07586 | H+ + Acetaldehyde + Cobalt-precorrin 5B -> H2O + Cobalt-precorrin 5 | cytosol | 3.7.1.12 | - | -